Taurine and hypotaurine metabolism - Marinobacter sp. LQ44
KEGG pathway mlq00430
Organism: Marinobacter sp. LQ44 (Prokaryotes > Bacteria > other Gammaproteobacteria > Marinobacter)
Derived from the reference map by orthology, which does not show that the pathway is active here.
Class: Metabolism > Metabolism of other amino acids

Phosphate acetyltransferase-acetate kinase pathway, acetyl-CoA => acetate (module M00579, complete in this genome):
1. Acetyl-CoA <=> Acetyl phosphate. Acetyl-CoA + Orthophosphate <=> CoA + Acetyl phosphate (R00230, EC 2.3.1.8). Catalysed by phosphate acetyltransferase: ASQ50_02350.
2. Acetyl phosphate <=> Acetate. ATP + Acetate <=> ADP + Acetyl phosphate (R00315, EC 2.7.2.1). Catalysed by acetate kinase: ASQ50_02345.

Further reactions:
* L-Cysteate => Taurine. L-Cysteate <=> Taurine + CO2 (R01682, EC 4.1.1.15). Catalysed by glutamate decarboxylase: ASQ50_12530.
* L-Glutamate => 2-Oxoglutarate. L-Glutamate + NAD+ + H2O <=> 2-Oxoglutarate + Ammonia + NADH + H+ (R00243, EC 1.4.1.2). Catalysed by glutamate dehydrogenase: ASQ50_19090.
* Taurine => 5-L-Glutamyl-taurine. (5-L-Glutamyl)-peptide + Taurine <=> Peptide + 5-L-Glutamyl-taurine (R01687, EC 2.3.2.2). Catalysed by gamma-glutamyltranspeptidase / glutathione hydrolase: ggt (ASQ50_02985).
* 3-Sulfino-L-alanine => Hypotaurine. 3-Sulfino-L-alanine <=> Hypotaurine + CO2 (R02466, EC 4.1.1.15). Catalysed by glutamate decarboxylase: ASQ50_12530.

Modules complete in this genome:
* Phosphate acetyltransferase-acetate kinase pathway, acetyl-CoA => acetate (M00579)
